AGORA2 Escherichia coli DEC7E, a genome-scale metabolic model of Escherichia coli DEC7E: subsystems with one or two reactions

- ATP + Dimethylallyl diphosphate + H+ <=> Isopentenyladenosine-5-triphosphate + Diphosphate in the cytosol. 2-Isopentenyl-diphosphate:ATP delta2-isopentenyltransferase, encoded by WP_000764730.1 or ECDEC7E_RS06940.
- ADP + Dimethylallyl diphosphate + H+ <=> Isopnetenyladenosine-5-diphosphate + Diphosphate in the cytosol. 2-Isopentenyl-diphosphate:ADP delta2-isopentenyltransferase, encoded by ECDEC7E_RS06940 or WP_000764730.1.
Subsystem: Zeatin biosynthesis

- (Hydroxymethylphenyl)succinyl-CoA + NAD+ <=> Benzoylsuccinyl-CoA + H+ + NADH in the cytosol. (3S)-3-Hydroxyacyl-CoA:NAD+ oxidoreductase, encoded by ECDEC7E_RS04255 or ECDEC7E_RS11120.
- 4-Methylmuconolactone <=> 3-Methylmuconolactone in the cytosol. 4-Carboxymethyl-4-methylbut-2-en-1,4-olide methylmutase, encoded by WP_001295318.1.
Subsystem: Toluene degradation

- 3-hydroxypropanoyl-CoA(4-) <=> H2O + acryloyl-CoA(4-) in the cytosol. 3-Hydroxypropionyl-CoA hydro-lyase, encoded by (ECDEC7E_RS04255 or ECDEC7E_RS11120) or (WP_001069444.1 or ECDEC7E_RS13715).
Subsystem: Carbon fixation pathways in prokaryotes

- 2-Aminobut-2-enoate + H2O <=> 2-Oxobutanoate + Ammonium in the cytosol. 2-Aminobut-2-enoate aminohydrolase (spontaneous), encoded by ECDEC7E_RS13395.
Subsystem: Glycine, serine and threonine metabolism

- Biuret + H2O <=> Allophanate + Ammonium in the cytosol. biuret amidohydrolase, encoded by ECDEC7E_RS06445 or WP_000114984.1.
- Biuret + H2O + H+ <=> CO2 + Ammonium + Urea in the cytosol. Biuret amidohydrolase, encoded by ECDEC7E_RS06445 or WP_000114984.1.
Subsystem: Atrazine degradation

- Benzamide [extracellular space] <=> Benzamide [periplasm]. Benzamide diffusion extracellular to periplasm, no gene assigned.
Subsystem: Transport, extracellular

- (3S)-Citryl-CoA <=> Acetyl-CoA + H+ + Oxaloacetate in the cytosol. (3S)-citryl-CoA oxaloacetate-lyase (acetyl-CoA-forming), encoded by WP_000478699.1 or ECDEC7E_RS17530.
Subsystem: C5-branched dibasic acid metabolism

- 2 Ferrocytochrome C + Hydrogen peroxide + 2 H+ => 2 Ferricytochrome c + 2 H2O in the cytosol. Cytochrome c peroxidase (EC 1.11.1.5), encoded by WP_000784821.1.
- H2O + Diphosphate => H+ + 2 phosphate in the cytosol. Inorganic Diphosphatase (EC 3.6.1.1), encoded by (ECDEC7E_RS01435 or WP_000055075.1) or WP_000917130.1.
Subsystem: Oxidative phosphorylation

- H2O + Isochorismate => 2,3-Dihydro-2,3-dihydroxybenzoate + Pyruvate in the cytosol. isochorismatase (EC 3.3.2.1), encoded by ECDEC7E_RS19955 or (WP_001007142.1 or WP_000891621.1).
- 2,3-Dihydro-2,3-dihydroxybenzoate + NAD+ <=> 2,3-Dihydroxybenzoate + H+ + NADH in the cytosol. 2,3-dihydro-2,3-dihydroxybenzoate dehydrogenase (EC 1.3.1.28), encoded by ECDEC7E_RS19950.
Subsystem: Biosynthesis of siderophore group nonribosomal peptides

- CDP-4-dehydro-3-6-dideoxy-D-glucose + H2O + NAD+ <=> CDP-4-dehydro-6-deoxy-D-glucose + H+ + NADH in the cytosol. CDP-4-dehydro-3,6-dideoxy-D-glucose:NAD+ 3-oxydoreductase, encoded by WP_000667031.1 or WP_000643336.1.
- CDP-4-dehydro-3-6-dideoxy-D-glucose + H2O + NADP+ <=> CDP-4-dehydro-6-deoxy-D-glucose + H+ + NADPH in the cytosol. CDP-4-dehydro-3,6-dideoxy-D-glucose:NADP+ 3-oxydoreductase, encoded by WP_000643336.1 or WP_000667031.1.
Subsystem: Polyketide sugar unit biosynthesis

- 2,3-Dimethylmalate <=> Propionate + Pyruvate in the cytosol. 2,3-Dimethylmalate pyruvate-lyase, encoded by WP_000639996.1.
Subsystem: Nicotine degradation

- FAD + H2O + trimethylamine => FADH2 + H+ + Trimethylamine N-oxide in the cytosol. NADH:trimethylamine-N-oxide oxidoreductase, irreversible, encoded by ECDEC7E_RS17970 or ECDEC7E_RS13615.
- 2 H+ + NADH + Trimethylamine N-oxide => H2O + NAD+ + trimethylamine in the cytosol. NADH:trimethylamine-N-oxide oxidorductase, irreversible, encoded by ECDEC7E_RS13615 or ECDEC7E_RS17970.
Subsystem: Primary amine metabolism

- 2-Oxoglutarate + Gibberellin A9 + O2 <=> CO2 + Gibberellin A4 + Succinate in the cytosol. (Gibberellin-9),2-oxoglutarate:oxygen oxidoreductase (3beta-hydroxylating), encoded by WP_000004024.1.
- 2-Oxoglutarate + Gibberellin 20 + O2 => CO2 + Gibberellin 1 + Succinate in the cytosol. (Gibberellin-20),2-oxoglutarate:oxygen oxidoreductase (3beta-hydroxylating), encoded by WP_000004024.1.
Subsystem: Diterpenoid biosynthesis

- H2O + Lactulose => D-Fructose + D-Galactose in the cytosol. B-galactosidase (Lactulose), encoded by 868169.3.373_12.peg.
Subsystem: Heparan sulfate degradation

- L-Glutamyl-tRNA(Glu) + H+ + NADPH => L-Glutamate 1-semialdehyde + NADP+ + tRNA (Glu) in the cytosol. glutamyl-tRNA reductase (EC 1.2.1.70), encoded by WP_001324480.1 or ECDEC7E_RS16855.
- ATP + L-glutamate + tRNA (Glu) => AMP + L-Glutamyl-tRNA(Glu) + Diphosphate in the cytosol. Glutamyl-tRNA synthetase (EC 6.1.1.17), encoded by ECDEC7E_RS10895.
Subsystem: tRNA Charging

- GTP + H2O => 7,8-dihydroneopterin 3-triphosphate(4-) + Formate + H+ in the cytosol. GTP Cyclohydrolase I (EC 3.5.4.16), encoded by 868169.3.2384_1.peg.
Subsystem: Tetrahydrobiopterin metabolism

- gibberellin A1(1-) + H2O => GA2 + D-Galactose in the cytosol. Beta-Galactosidase (EC 3.2.1.23), encoded by ECDEC7E_RS21020.
Subsystem: Glycosphingolipid metabolism

- 5(S)-HPETE(1-) + 2 Reduced glutathione => 5(S)-HETE + Oxidized glutathione + H2O in the cytosol. Glutathione Peroxidase (EC 1.11.1.9), encoded by WP_001154183.1 or ECDEC7E_RS14405.
Subsystem: Arachidonic acid metabolism

- 3a,7a-Dihydroxy-5b-24-oxocholestanoyl-CoA + CoA => chenodeoxycholoyl coenzyme a + Propanoyl-CoA in the cytosol. Propanoyl Coenzyme A C-Acyltransferase cytosolic, encoded by WP_001361018.1 or ECDEC7E_RS21030.
- NAD+ + 5beta-cholestane-3alpha,7alpha,26-triol <=> H+ + NADH + 3alpha,7alpha-dihydroxy-5beta-cholestan-26-al in the cytosol. Alcohol Dehydrogenase Bile Acid Biosynthesis, encoded by ECDEC7E_RS01275 or WP_000855625.1 or WP_001385012.1 or ECDEC7E_RS21105 or ECDEC7E_RS16720 or ECDEC7E_RS15585 or ECDEC7E_RS04955 or WP_000737352.1 or ECDEC7E_RS26710.
Subsystem: Bile acid synthesis

- L-cysteate(1-) + H+ => CO2 + Taurine in the cytosol. 3-Sulfoalanine Carboxy-Lyase (EC 4.1.1.15, 4.1.1.29), encoded by WP_001295380.1 or WP_000978682.1.
- L-arginine + Taurine <=> Ornithine + Taurocyamine in the cytosol. L-arginine:taurine amidinotransferase, encoded by ECDEC7E_RS02900 or ECDEC7E_RS19175 or ECDEC7E_RS00630.
Subsystem: Taurine and hypotaurine metabolism

- Protein serine <=> [Protein]-D-serine in the cytosol. [Protein]-L-serine epimerase, encoded by ECDEC7E_RS02785 or WP_000201827.1.
- ATP + Protein histidine => ADP + H+ + Protein N-pros-phosphohistidine in the cytosol. ATP:protein-L-histidine N(pi)-phosphotransferase, encoded by ECDEC7E_RS07240 or WP_000095707.1 or ECDEC7E_RS11335.
Subsystem: Histone phosphorylation

- cis-2-Methyl-5-isopropylhexa-2,5-dienal + H2O + NAD+ <=> cis-2-Methyl-5-isopropylhexa-2,5-dienoic acid + 2 H+ + NADH in the cytosol. cis-2-Methyl-5-isopropylhexa-2,5-dienal dehydrogenase, encoded by WP_001289162.1 or WP_000799956.1 or ECDEC7E_RS05710.
- H2O + NAD+ + trans-2-Methyl-5-isopropylhexa-2,5-dienal <=> 2 H+ + NADH + trans-2-Methyl-5-isopropylhexa-2,5-dienoic acid in the cytosol. trans-2-Methyl-5-isopropylhexa-2,5-dienal dehydrogenase, encoded by WP_001289162.1 or WP_000799956.1 or ECDEC7E_RS05710.
Subsystem: Limonene and pinene degradation

- 2-Methylnaphthalene + Fumarate => Naphthyl-2-methyl-succinic acid in the cytosol. Spore photoproduct lyase (EC 4.1.99.-), encoded by WP_001076997.1.
- Naphthyl-2-methyl-succinic acid + Succinyl-CoA <=> Naphthyl-2-methyl-succinyl-CoA + Succinate in the cytosol. Acetyl-CoA:acetoacetyl-CoA transferase, alpha subunit (EC 2.8.3.8) (EC 2.8.3.-), encoded by (ECDEC7E_RS14490 or ECDEC7E_RS11680) and (ECDEC7E_RS11685 or ECDEC7E_RS14490).
Subsystem: Naphthalene degradation

- Ornithine <=> D-ornithinium(1+) in the cytosol. Ornithine racemase, encoded by ECDEC7E_RS11120 or ECDEC7E_RS04255.
Subsystem: D-Arginine and D-ornithine metabolism

- (Z)-Phenylacetaldehyde oxime <=> Benzyl cyanide + H2O in the cytosol. (Z)-phenylacetaldehyde-oxime hydro-lyase, encoded by WP_000197840.1 or ECDEC7E_RS16960 or ECDEC7E_RS02280.
Subsystem: Cyanoamino acid metabolism

- H2O + pantetheine => cysteaminium + (R)-Pantothenate in the cytosol. (R)-Pantetheine Amidohydrolase (EC 3.5.1.92), encoded by ECDEC7E_RS14245 or WP_000368492.1.
- N-[(R)-pantothenoyl]-L-cysteinate + ATP <=> N-((R)-4-Phosphopantothenoyl)-L-cysteine + ADP + H+ in the cytosol. ATP:Pantothenate 4-Phosphotransferase (EC 2.7.1.33), encoded by ECDEC7E_RS02740.
Subsystem: CoA catabolism

- ATP + Lipoate <=> lipoyl-AMP(1-) + Diphosphate in the cytosol. RE1944 (EC 2.3.1.65), encoded by ECDEC7E_RS00745 or ECDEC7E_RS00750.
Subsystem: Lipoate metabolism

- H2O + Sedoheptulose 1,7-bisphosphate => phosphate + Sedoheptulose 7-phosphate in the cytosol. Sedoheptulose 1,7-bisphosphate 1-phosphohydrolase, encoded by ECDEC7E_RS12610.
Subsystem: Carbon fixation in photosynthetic organisms

- S-Adenosyl-L-methionine + Phospholipid olefinic fatty acid <=> S-Adenosyl-L-homocysteine + H+ + Phospholipid methylene fatty acid in the cytosol. S-Adenosyl-L-methionine:unsaturated-phospholipid methyltransferase, encoded by ECDEC7E_RS04310.
Subsystem: Isoquinoline alkaloid biosynthesis

- H2O + Se-Adenosylselenohomocysteine => Adenosine + Selenohomocysteine in the cytosol. Se-Adenosylselenohomocysteine Hydrolase (EC 3.3.1.1), encoded by WP_000891621.1 or WP_001007142.1.
- ATP + H2O + Selenide => AMP + phosphate + Selenophosphate in the cytosol. Selenophosphate Synthase (EC 2.7.9.3), encoded by ECDEC7E_RS14145 or (WP_001297658.1 or WP_000371934.1).
Subsystem: Selenoamino acid metabolism